Arginine and proline metabolism in an organism or community that the file does not name
Subsystem of SRR9206407.asm1 (Gibbons-Lab/2021_microbiome_course_data), a genome-scale metabolic model of an organism or community that the file does not name. It holds 31 reactions and 19 genes.
The model file names no subsystems; reactions are grouped by the subsystem or pathway that their identifiers have in BiGG, VMH, KEGG or MetaCyc, so a group may be only a fragment of its pathway.

1. 4-aminobutyrate transaminase (ABTA), EC 2.6.1.19
   4-Aminobutanoate + 2-Oxoglutarate → L-Glutamate + Succinic semialdehyde  (cytosol)
   Genes: k141_56_94
   Rhea 23352, 23353; KEGG R01648; MetaNetX MNXR95186

2. N-acetylglutamate synthase (ACGS), EC 2.3.1.1
   Acetyl-CoA + L-Glutamate → N-Acetyl-L-glutamate + CoA + H+  (cytosol)
   Rhea 24292, 24293; KEGG R00259; MetaNetX MNXR95259

3. Acetylglutamate kinase (ACGK), EC 2.7.2.8
   N-Acetyl-L-glutamate + ATP → N-Acetyl-L-glutamyl 5-phosphate + ADP  (cytosol)
   Genes: k141_22_100
   Rhea 14629, 14630; KEGG R02649; MetaNetX MNXR95256

4. N-acetyl-g-glutamyl-phosphate reductase (AGPR), EC 1.2.1.38
   N-Acetyl-L-glutamate 5-semialdehyde + NADP+ + Phosphate ⇌ N-Acetyl-L-glutamyl 5-phosphate + H+ + NADPH  (cytosol)
   Genes: k141_56_93
   Rhea 21588, 21589; KEGG R03443; MetaNetX MNXR95530

5. Acetylornithine transaminase (ACOTA), EC 2.6.1.11
   N2-Acetyl-L-ornithine + 2-Oxoglutarate ⇌ N-Acetyl-L-glutamate 5-semialdehyde + L-Glutamate  (cytosol)
   Genes: k141_56_94
   Rhea 18049, 18050; KEGG R02283; MetaNetX MNXR95388

6. N-acetylornithine deacetylase (NACODA)
   N-Acetyl-L-glutamate 5-semialdehyde + H2O → Acetate + L-Glutamate 5-semialdehyde  (cytosol)
   Genes: k141_64_34
   Rhea 30503, 30504; MetaNetX MNXR101860

7. L-glutamate 5-semialdehyde dehydratase (spontaneous) (G5SADs)
   L-Glutamate 5-semialdehyde → 1-Pyrroline-5-carboxylate + H2O + H+  (cytosol)
   Genes: none (spontaneous)
   Rhea 28234, 28235; KEGG R03314; MetaNetX MNXR99897

8. Pyrroline-5-carboxylate reductase (P5CR), EC 1.5.1.2
   1-Pyrroline-5-carboxylate + 2 H+ + NADPH → NADP+ + L-Proline  (cytosol)
   Genes: k141_56_95
   Rhea 14109, 14110; KEGG R01251; MetaNetX MNXR102302

9. Pyrroline-5-carboxylate reductase(nadh) (P5CRx), EC 1.5.1.2, 1.5.99.8
   1-Pyrroline-5-carboxylate + 2 H+ + NADH → NAD+ + L-Proline  (cytosol)
   Genes: k141_56_95
   Rhea 14105, 14106; KEGG R01248; MetaNetX MNXR102303

10. Ornithine transaminase (ORNTA), EC 2.6.1.13
   2-Oxoglutarate + Ornithine ⇌ L-Glutamate 5-semialdehyde + L-Glutamate  (cytosol)
   Genes: k141_56_94
   Rhea 25160, 25161; KEGG R00667; MetaNetX MNXR102220

11. Glutamate 5-kinase (GLU5K), EC 2.7.2.11
   ATP + L-Glutamate → ADP + L-Glutamate 5-phosphate  (cytosol)
   Genes: k141_26_24 or k141_26_25
   Rhea 14877, 14878; KEGG R00239; MetaNetX MNXR100277

12. Glutamate-5-semialdehyde dehydrogenase (G5SD), EC 1.2.1.41
   L-Glutamate 5-phosphate + H+ + NADPH → L-Glutamate 5-semialdehyde + NADP+ + Phosphate  (cytosol)
   Genes: k141_26_25
   Rhea 19541, 19542; KEGG R03313; MetaNetX MNXR99896

13. Glutamate 5 semialdehyde dehydrogenase (G5SD2), EC 1.2.1.41
   L-Glutamate 5-phosphate + H+ + NADH → L-Glutamate 5-semialdehyde + NAD+ + Phosphate  (cytosol)
   Genes: k141_26_25
   MetaNetX MNXR99898

14. Acetylornithine deacetylase (ACODA), EC 3.5.1.14, 3.5.1.16
   N2-Acetyl-L-ornithine + H2O → Acetate + Ornithine  (cytosol)
   Genes: k141_64_34
   Rhea 15941, 15942; KEGG R00669; MetaNetX MNXR95377

15. Ornithine carbamoyltransferase (OCBT), EC 2.1.3.3
   Carbamoyl phosphate + Ornithine ⇌ L-Citrulline + H+ + Phosphate  (cytosol)
   Genes: k141_26_26
   Rhea 19513, 19514; KEGG R01398; MetaNetX MNXR102137

16. Argininosuccinate synthase (ARGSS), EC 6.3.4.5
   L-Aspartate + ATP + L-Citrulline → AMP + N(omega)-(L-Arginino)succinate + H+ + Diphosphate  (cytosol)
   Genes: k141_26_7 or k141_56_92
   Rhea 10932, 10933; KEGG R01954; MetaNetX MNXR138060

17. Argininosuccinate lyase (ARGSL), EC 4.3.2.1
   N(omega)-(L-Arginino)succinate ⇌ L-Arginine + Fumarate  (cytosol)
   Genes: k141_26_7
   Rhea 24020, 24021; KEGG R01086; MetaNetX MNXR138059

18. Arginine decarboxylase (ARGDC), EC 4.1.1.19
   L-Arginine + H+ → Agmatine + CO2  (cytosol)
   Genes: k141_22_101
   Rhea 17641, 17642; KEGG R00566; MetaNetX MNXR95940

19. L Arginine pyruvate transaminase (ARUH), EC 2.6.1.84
   L-Arginine + Pyruvate ⇌ 2-Oxoarginine + L-Alanine  (cytosol)
   Genes: k141_26_23
   Rhea 13833, 13834; KEGG R08197; MetaNetX MNXR96038

20. Aminopeptidase (pro-gly) (AMPTASEPG)
   H2O + L-Prolinylglycine → Glycine + L-Proline  (cytosol)
   Genes: k141_10_90 or k141_24_103
   Rhea 28799, 28800; MetaNetX MNXR95829

21. Arginine decarboxylase (ARGDCpp), EC 4.1.1.19
   L-Arginine + H+ → Agmatine + CO2  (periplasm)
   Genes: k141_22_101
   Rhea 17641, 17642; KEGG R00566; MetaNetX MNXR95940

22. Carbamoyl-phosphate synthase (glutamine-hydrolysing) (CBPS), EC 6.3.5.5
   2 ATP + L-Glutamine + H2O + Bicarbonate → 2 ADP + Carbamoyl phosphate + L-Glutamate + 2 H+ + Phosphate  (cytosol)
   Genes: k141_49_22 or k141_49_23 or k141_9_107 or (k141_49_22 and k141_49_23)
   Rhea 18633, 18634; KEGG R00575; MetaNetX MNXR96485

23. 5-methylthioribose kinase (MTRK), EC 2.7.1.100
   5-Methylthio-D-ribose + ATP → 5-Methylthio-5-deoxy-D-ribose 1-phosphate + ADP + H+  (cytosol)
   Rhea 22312, 22313; KEGG R04143; MetaNetX MNXR101760

24. 5-methylthioribose-1-phosphate isomerase (MTRI), EC 5.3.1.23
   5-Methylthio-5-deoxy-D-ribose 1-phosphate ⇌ 5-Methylthio-5-deoxy-D-ribulose 1-phosphate  (cytosol)
   Rhea 19989, 19990; KEGG R04420; MetaNetX MNXR101759

25. 5-Methylthio-5-deoxy-D-ribulose 1-phosphate dehydratase (MDRPD), EC 4.2.1.109
   5-Methylthio-5-deoxy-D-ribulose 1-phosphate → 2,3-diketo-5-methylthio-1-phosphopentane + H2O  (cytosol)
   Rhea 15549, 15550; KEGG R07392; MetaNetX MNXR125830

26. L erythro 4 Hydroxyglutamate2 oxoglutarate aminotransferase (EHGLAT), EC 2.6.1.23
   2-Oxoglutarate + L erythro 4 Hydroxyglutamate → 4 Hydroxy 2 oxoglutarate + L-Glutamate  (cytosol)
   Genes: k141_14_39 or k141_33_34
   MetaNetX MNXR97908

27. L hydroxyproline reductase  NADP (HPROb), EC 1.5.1.12, 1.5.1.2
   L 1 Pyrroline 3 hydroxy 5 carboxylate + 2 H+ + NADPH ⇌ Trans 4 Hydroxy L proline + NADP+  (cytosol)
   Genes: k141_56_95
   KEGG R03293; MetaNetX MNXR100699

28. Trans-4-Hydroxy-L-proline:NAD+ 5-oxidoreductase Arginine and proline metabolism EC:1.5.1.2 (HPROx), EC 1.5.1.12
   Trans 4 Hydroxy L proline + NAD+ ⇌ L 1 Pyrroline 3 hydroxy 5 carboxylate + 2 H+ + NADH  (cytosol)
   Genes: k141_56_95
   KEGG R03291; MetaNetX MNXR100698

29. L-1-pyrroline-3-hydroxy-5-carboxylate dehydrogenase (PHCD), EC 1.2.1.88, 1.5.1.12
   L 1 Pyrroline 3 hydroxy 5 carboxylate + 2 H2O + NAD+ → L erythro 4 Hydroxyglutamate + H+ + NADH  (cytosol)
   Rhea 31155, 31156; KEGG R04444; MetaNetX MNXR102616

30. PY5CCR
   L 1 Pyrroline 3 hydroxy 5 carboxylate + NADH + 2 H+ → Trans 4 Hydroxy L proline + NAD+  (cytosol)
   Genes: k141_56_95

31. PY5CCR2
   L 1 Pyrroline 3 hydroxy 5 carboxylate + NADPH + 2 H+ → Trans 4 Hydroxy L proline + NADP+  (cytosol)
   Genes: k141_56_95